sve_target_model_sco (kaist-sbml/gem): Tyrosine metabolism
Organism: an organism or community that the file does not name
11 reactions and 6 genes.

1. 3-Maleylpyruvate cis-trans-isomerase
   Maleylpyruvate ⇌ 3-Fumarylpyruvate  (cytoplasm)
   Genes: SVEN_RS07800

2. 4-fumarylacetoacetate fumarylhydrolase
   4-Fumarylacetoacetate + H2O ⇌ H+ + Acetoacetate + Fumarate  (cytoplasm)
   Genes: SVEN_RS21245

3. 5-Carboxymethyl-2-hydroxymuconate delta2,delta4-2-oxo,delta3-isomerase
   5-Carboxymethyl-2-hydroxymuconate ⇌ 5-Carboxy-2-oxohept-3-enedioate  (cytoplasm)
   Genes: SVEN_RS25985

4. 5,6-dihydroxyindole:oxygen oxidoreductase
   2 H2O + 2 Indole-5,6-quinone ⇌ 2 5,6-Dihydroxyindole + O2  (cytoplasm)
   Genes: SVEN_RS33880

5. 3,4-dihydroxyphenylethyleneglycol:NAD+ oxidoreductase
   Nicotinamide adenine dinucleotide + 3,4-dihydroxyphenylethyleneglycol ⇌ H+ + Nicotinamide adenine dinucleotide - reduced + 3,4-dihydroxymandelaldehyde  (cytoplasm)
   Genes: SVEN_RS09820

6. L-tyrosine carboxy-lyase (tyramine-forming)
   H+ + L-Tyrosine ⇌ tyramine + CO2  (cytoplasm)
   Genes: SVEN_RS03080

7. L-Tyrosine:oxygen oxidoreductase
   H2O + L-dopa zwitterion ⇌ L-Tyrosine + O2  (cytoplasm)
   Genes: SVEN_RS33880

8. L-Tyrosine,L-dopa:oxygen oxidoreductase
   L-Tyrosine + O2 ⇌ H2O + L-dopaquinone zwitterion + L-dopa zwitterion  (cytoplasm)
   Genes: SVEN_RS33880

9. 1,2-benzenediol:oxygen oxidoreductase
   2 L-Tyrosine + O2 ⇌ 2 L-dopa zwitterion  (cytoplasm)
   Genes: SVEN_RS33880

10. 3,4-Dihydroxy-L-phenylalanine carboxy-lyase
   L-dopa zwitterion + H+ ⇌ dopamine + CO2  (cytoplasm)
   Genes: SVEN_RS03080

11. 3,4-dihydroxy-L-phenylalanine:oxygen oxidoreductase
   O2 + 2 L-dopa zwitterion ⇌ 2 H2O + 2 L-dopaquinone zwitterion  (cytoplasm)
   Genes: SVEN_RS33880